One subsystem of bin_055 (David-Lee86/min-com-choc), a genome-scale metabolic model of an organism or community that the file does not name: 5 reactions and 5 genes.

1. aromatic-amino-acid:2-oxoglutarate aminotransferase
   L-tyrosine + 2-oxoglutarate <=> 3-(4-hydroxyphenyl)pyruvate + L-glutamate  (cytosol)
   Genes: (bin_055_contig29_243346_244350_+) or (bin_055_contig40_24455_25819_-)

2. 4-hydroxyphenyllactate:NAD+ oxidoreductase
   3-(4-hydroxyphenyl)pyruvate + NADH + H+ => (R)-3-(4-hydroxyphenyl)lactate + NAD+  (cytosol)

3. RXN-19897
   (E)-4-coumaroyl-CoA + (R)-3-(4-hydroxyphenyl)lactate <=> 4-coumarate + (R)-3-(4-hydroxyphenyl)lactoyl-CoA  (cytosol)

4. RXN-8871
   4-coumarate + H2O => 4-hydroxybenzaldehyde + acetate  (cytosol)

5. 4-hydroxybenzaldehyde dehydrogenase
   4-hydroxybenzaldehyde + NAD+ + H2O => 4-Hydroxybenzoate + NADH + 2 H+  (cytosol)
   Genes: (bin_055_contig16_46955_47194_+) or (bin_055_contig16_47214_47720_+) or (bin_055_contig16_45997_46812_+)

Genes: bin_055_contig29_243346_244350_+, bin_055_contig40_24455_25819_-, bin_055_contig16_46955_47194_+, bin_055_contig16_47214_47720_+, bin_055_contig16_45997_46812_+

Subsystem: 4-hydroxybenzoate biosynthesis I (eukaryotes)